lane122s000600_bin.2.o (franciscozorrilla/soil_auxo): Valine, leucine and isoleucine degradation
Organism: an organism or community that the file does not name
9 reactions and 6 genes.
The model file names no subsystems; reactions are grouped by the subsystem or pathway that their identifiers have in BiGG, VMH, KEGG or MetaCyc, so a group may be only a fragment of its pathway.

reaction | equation | compartment | EC | gene rule | PMID
ECOAH9ir: 2 Methylprop 2 enoyl CoA  2 Methylbut 2 enoyl CoA | Trans-2-Methylbut-2-enoyl-CoA + H2O => (S)-3-Hydroxy-2-methylbutyryl-CoA | cytosol | 4.2.1.17 | k141_267778_flag_1_multi_2_0000_len_1724_2 or k141_40105_flag_1_multi_2_0000_len_3220_2 | -
HACD9: 3 hydroxyacyl CoA dehydrogenase  2 Methylacetoacetyl CoA | (S)-3-Hydroxy-2-methylbutyryl-CoA + NAD+ <=> 2-Methyl-3-acetoacetyl-CoA + H+ + NADH | cytosol | 1.1.1.178, 1.1.1.35 | - | -
MACCOAT: 2-Methylacetyl-CoA thiolase | 2-Methyl-3-acetoacetyl-CoA + CoA => Acetyl-CoA + Propanoyl-CoA | cytosol | 2.3.1.16, 2.3.1.9 | - | -
MCCC: Methylcrotonoyl-CoA carboxylase | 3-Methylbut-2-enoyl-CoA + ATP + Bicarbonate => 3-Methylglutaconyl-CoA + ADP + H+ + Phosphate | cytosol | 6.4.1.4 | k141_184336_flag_1_multi_3_0000_len_3749_1 and k141_347604_flag_1_multi_3_0000_len_2675_2 | -
MGCH: Methylglutaconyl-CoA hydratase | 3-Methylglutaconyl-CoA + H2O <=> Hydroxymethylglutaryl CoA | cytosol | 4.2.1.18 | k141_513807_flag_1_multi_2_0000_len_2500_4 | -
OIVD1r: 2-oxoisovalerate dehydrogenase (acylating; 4-methyl-2-oxopentaoate) | 4-Methyl-2-oxopentanoate + CoA + NAD+ <=> CO2 + Isovaleryl-CoA + NADH | cytosol | 1.2.1.25 | k141_502884_flag_1_multi_3_0000_len_2313_2 | -
OIVD2: 2-oxoisovalerate dehydrogenase (acylating; 3-methyl-2-oxobutanoate) | 3-Methyl-2-oxobutanoate + CoA + NAD+ => CO2 + Isobutyryl-CoA + NADH | cytosol | 1.2.1.25 | k141_502884_flag_1_multi_3_0000_len_2313_2 | -
FADE233: R02661 | FAD + Isobutyryl-CoA <=> 2-Methylprop-2-enoyl-CoA + FADH2 | cytosol | - | - | -
OIVD3: 2-oxoisovalerate dehydrogenase (acylating; 3-methyl-2-oxopentanoate) | (S)-3-Methyl-2-oxopentanoate + CoA + NAD+ => 2-Methylbutanoyl-CoA + CO2 + NADH | cytosol | 1.2.1.25 | k141_502884_flag_1_multi_3_0000_len_2313_2 | -

Genes: k141_267778_flag_1_multi_2_0000_len_1724_2, k141_40105_flag_1_multi_2_0000_len_3220_2, k141_184336_flag_1_multi_3_0000_len_3749_1, k141_347604_flag_1_multi_3_0000_len_2675_2, k141_513807_flag_1_multi_2_0000_len_2500_4, k141_502884_flag_1_multi_3_0000_len_2313_2